thiamine diphosphate biosynthesis III (Staphylococcus) in an organism or community that the file does not name
Subsystem of bin_004 (David-Lee86/min-com-choc), a genome-scale metabolic model of an organism or community that the file does not name. It holds 3 reactions and 3 genes.

- 2-(2-carboxy-4-methylthiazol-5-yl)ethyl phosphate + 4-amino-2-methyl-5-(diphosphooxymethyl)pyrimidine + 2 H+ => thiamine phosphate + CO2 + diphosphate in the cytosol. 2-methyl-4-amino-5-hydroxymethylpyrimidine-diphosphate:2-(2-carboxy-4-methylthiazol-5-yl)ethyl phosphate 2-methyl-4-aminopyrimidine-5-methenyltransferase, encoded by bin_004_contig1_332571_333218_+.
- thiamine phosphate + H2O => thiamine + phosphate in the cytosol. acid phosphatase, encoded by bin_004_contig1_66925_67713_+.
- thiamine + ATP => H+ + thiamine diphosphate + AMP in the cytosol. ATP:thiamin pyrophosphotransferase, encoded by bin_004_contig1_68492_69139_+.